# Cardiolipin Biosynthesis CL(11:0/16:0/i-18:0/20:0) (PW186525)

Organism: Homo sapiens
Category: Metabolic

## Summary
Cardiolipin (CL) is an important component of the inner mitochondrial membrane where it constitutes about 20% of the total lipid composition. It is essential for the optimal function of numerous enzymes that are involved in mitochondrial energy metabolism (Wikipedia). Cardiolipin biosynthesis occurs mainly in the mitochondria, but there also exists an alternative synthesis route for CDP-diacylglycerol that takes place in the endoplasmic reticulum. This second route may supplement this pathway. All membrane-localized enzymes are coloured dark green in the image. First, dihydroxyacetone phosphate (or glycerone phosphate) from glycolysis is used by the cytosolic enzyme glycerol-3-phosphate dehydrogenase [NAD(+)] to synthesize sn-glycerol 3-phosphate. Second, the mitochondrial outer membrane enzyme glycerol-3-phosphate acyltransferase esterifies an acyl-group to the sn-1 position of sn-glycerol 3-phosphate to form 1-acyl-sn-glycerol 3-phosphate (lysophosphatidic acid or LPA). Third, the enzyme 1-acyl-sn-glycerol-3-phosphate acyltransferase converts LPA into phosphatidic acid (PA or 1,2-diacyl-sn-glycerol 3-phosphate) by esterifying an acyl-group to the sn-2 position of the glycerol backbone. PA is then transferred to the inner mitochondrial membrane to continue cardiolipin synthesis. Fourth, magnesium-dependent phosphatidate cytidylyltransferase catalyzes the conversion of PA into CDP-diacylglycerol. Fifth, CDP-diacylglycerol--glycerol-3-phosphate 3-phosphatidyltransferase synthesizes phosphatidylglycerophosphate (PGP). Sixth, phosphatidylglycerophosphatase and protein-tyrosine phosphatase dephosphorylates PGP to form phosphatidylglycerol (PG). Last, cardiolipin synthase catalyzes the synthesis of cardiolipin by transferring a phosphatidyl group from a second CDP-diacylglycerol to PG. It requires a divalent metal cation cofactor.

## References
PMID 16678169, PMID 21173190, PMID 22409430, PMID 18238778, PMID 16460752